One subsystem of Lactobacillus brevis ATCC 367 (princebaban11-AxcGod/Cognibiota_Insilico), a genome-scale metabolic model of Levilactobacillus brevis ATCC 367: 14 reactions and 5 genes.
The model file names no subsystems; reactions are grouped by the subsystem or pathway that their identifiers have in BiGG, VMH, KEGG or MetaCyc, so a group may be only a fragment of its pathway.

reaction | equation | compartment | EC | gene rule | PMID
ITPcytidine 5-phosphotransferase | Cytidine + ITP(3-) => CMP + H+ + IDP(3-) | cytosol | - | 387344.13.peg.749 | -
2,3-Cyclic UMP 3-nucleotidohydrolase | 2,3-cyclic UMP(1-) + H2O => 3-UMP(2-) + H+ | cytosol | - | 387344.13.peg.2036 | -
2,3-Cyclic CMP 3-nucleotidohydrolase | 2,3-Cyclic CMP + H2O => 3-cmp + H+ | cytosol | - | 387344.13.peg.2036 | -
2,3-Cyclic AMP 3-nucleotidohydrolase | 2,3-Cyclic AMP + H2O => 3-AMP(2-) + H+ | cytosol | - | 387344.13.peg.2036 | -
2,3-Cyclic GMP 3-nucleotidohydrolase | 2,3-Cyclic GMP + H2O => 3-GMP + H+ | cytosol | - | 387344.13.peg.2036 | -
ATP:dUMP Phosphotransferase | ATP-energy + DUMP <=> ADP + DUDP | cytosol | - | 387344.13.peg.1274 | -
Adenylate kinase (dUTP) | AMP + DUTP <=> ADP + DUDP | cytosol | - | 387344.15.peg.1582 | -
UTPcytidine 5-phosphotransferase | Cytidine + UTP => CMP + H+ + UDP | cytosol | - | 387344.13.peg.979 | -
Uridine triphosphate:AMP phosphotransferase | AMP + UTP <=> ADP + UDP | cytosol | - | 387344.15.peg.1582 | -
Adenylate kinase (dTTP) | AMP + DTTP <=> ADP + DTDP | cytosol | - | 387344.15.peg.1582 | -
Adenylate kinase (CTP) | AMP + CTP <=> ADP + CDP | cytosol | - | 387344.15.peg.1582 | -
Adenylate kinase (dATP) | AMP + DATP <=> ADP + DADP | cytosol | - | 387344.15.peg.1582 | -
Adenylate kinase (dCTP) | AMP + DCTP <=> ADP + DCDP | cytosol | - | 387344.15.peg.1582 | -
Adenylate kinase (dGTP) | AMP + DGTP <=> ADP + DGDP | cytosol | - | 387344.15.peg.1582 | -

Subsystem: Nucleotide interconversion